# Mycolic acid biosynthesis - Sphingobium fuliginis ATCC 27551
KEGG pathway sufl00074
Organism: Sphingobium fuliginis ATCC 27551 (Prokaryotes > Bacteria > Alphaproteobacteria > Sphingobium)
Derived from the reference map by orthology, which does not show that the pathway is active here.
Only part of this genome's gene assignments is listed here.
Class: Metabolism > Lipid metabolism

Reactions:
  Malonyl-CoA + Acyl-carrier protein => Malonyl-[acyl-carrier protein]. Malonyl-CoA + Acyl-carrier protein <=> CoA + Malonyl-[acyl-carrier protein] (R01626, EC 2.3.1.39). Catalysed by [acyl-carrier-protein] S-malonyltransferase: fabD (FIL70_02690).
